Vitamin B2 metabolism in Escherichia coli 2788150
Subsystem of AGORA2 Escherichia coli 2788150, a genome-scale metabolic model of Escherichia coli 2788150, version 2.01. It holds 14 reactions and 18 genes.

1. 3,4-Dihydroxy-2-butanone-4-phosphate synthase (DB4PS), EC 4.1.99.12
   D-ribulose 5-phosphate(2-) → 3,4-dihydroxy-2-butanone 4-phosphate + Formate + proton  (cytosol)
   Genes: 1116017.3.3342_6.peg

2. riboflavin synthase (RBFSa), EC 2.5.1.9
   4-(1-D-Ribitylamino)-5-aminouracil + 3,4-dihydroxy-2-butanone 4-phosphate → 6,7-Dimethyl-8-(1-D-ribityl)lumazine + 2 Water + hydrogenphosphate  (cytosol)
   Genes: 1116017.3.458_8.peg

3. riboflavin synthase (RBFSb), EC 2.5.1.9
   2 6,7-Dimethyl-8-(1-D-ribityl)lumazine → 4-(1-D-Ribitylamino)-5-aminouracil + Riboflavin  (cytosol)
   Genes: 1116017.3.1805_10.peg

4. Riboflavin Kinase (RBFK), EC 2.7.1.26
   ATP + Riboflavin → ADP + FMN + proton  (cytosol)
   Genes: 1116017.3.18_19_17.peg

5. FMN Adenylyltransferase (FMNAT), EC 2.7.7.2
   ATP + FMN + proton → Flavin adenine dinucleotide oxidized + Diphosphate  (cytosol)
   Genes: 1116017.3.18_19_17.peg

6. FMN reductase (FMNRx), EC 1.5.1.29
   FMN + proton + Nicotinamide adenine dinucleotide - reduced → Reduced FMN + Nicotinamide adenine dinucleotide  (cytosol)
   Genes: WP_001028095.1 or EC2788150_RS20015 or WP_001721247.1

7. diaminohydroxyphosphoribosylaminopryrimidine deaminase (25drapp) (DHPPDA2), EC 3.5.4.26
   2,5-Diamino-6-(ribosylamino)-4-(3H)-pyrimidinone 5-phosphate + Water + proton → 5-Amino-6-(5-phosphoribosylamino)uracil + Ammonium  (cytosol)
   Genes: 1116017.3.457_2_5.peg

8. 5-amino-6-(5-phosphoribosylamino)uracil reductase (APRAUR), EC 1.1.1.193
   5-Amino-6-(5-phosphoribosylamino)uracil + proton + Nicotinamide adenine dinucleotide phosphate - reduced → 5-Amino-6-(5-phosphoribitylamino)uracil + Nicotinamide adenine dinucleotide phosphate  (cytosol)
   Genes: 1116017.3.457_2_5.peg

9. pyrimidine phosphatase (PMDPHT), EC 3.1.3.-
   5-Amino-6-(5-phosphoribitylamino)uracil + Water → 4-(1-D-Ribitylamino)-5-aminouracil + hydrogenphosphate  (cytosol)
   Genes: WP_001721457.1

10. Ferroxidase (FERO), EC 1.16.3.1
   4 Fe2+ + 4 proton + O2 → 4 Fe3+ + 2 Water  (cytosol)
   Genes: EC2788150_RS20635

11. GTP cyclohydrolase II (GTPCII), EC 3.5.4.25
   GTP + 3 Water → 2,5-Diamino-6-hydroxy-4-(5-phosphoribosylamino)-pyrimidine + Formate + 2 proton + Diphosphate  (cytosol)
   Genes: 1116017.3.1424.peg

12. diaminohydroxyphosphoribosylaminopyrimidine deaminase (DHPPDA), EC 3.5.4.26
   2,5-Diamino-6-hydroxy-4-(5-phosphoribosylamino)-pyrimidine + Water + proton → 5-Amino-6-(5-phosphoribosylamino)uracil + Ammonium  (cytosol)
   Genes: (EC2788150_RS22635 and EC2788150_RS22635) or (EC2788150_RS10610 or WP_001721742.1)

13. GTP diphosphokinase (GTPDPK), EC 2.7.6.5
   ATP + GTP → AMP + Guanosine 3-diphosphate 5-triphosphate + proton  (cytosol)
   Genes: EC2788150_RS11100 or EC2788150_RS06470

14. 5-Nucleotidase (dTMP) (NTD5_a), EC 3.1.3.35, 3.1.3.5, 3.1.3.89
   Water + NMN → hydrogenphosphate + N-Ribosylnicotinamide  (cytosol)
   Genes: EC2788150_RS22290 or EC2788150_RS04385

Genes: 1116017.3.457_2_5.peg, 1116017.3.3342_6.peg, EC2788150_RS22635, EC2788150_RS10610, WP_001721742.1, EC2788150_RS20635, 1116017.3.18_19_17.peg, WP_001028095.1, EC2788150_RS20015, WP_001721247.1, 1116017.3.1424.peg, EC2788150_RS11100, EC2788150_RS06470, EC2788150_RS22290, EC2788150_RS04385, WP_001721457.1, 1116017.3.458_8.peg, 1116017.3.1805_10.peg